# Nucleocytoplasmic transport - Methanoculleus bourgensis MS2
KEGG pathway mbg03013
Organism: Methanoculleus bourgensis MS2 (Prokaryotes > Archaea > Methanobacteriota > Methanoculleus)
The steps and any description are KEGG's general ones. This genome's genes are matched to them by orthology.
Class: Genetic Information Processing > Translation

Genes
* tuf (BN140_1062): elongation factor EF-1 alpha subunit [K03231]
* BN140_0993: NMD3 family protein [K07562]
